One subsystem of KBase model GCF_000196135.1, a genome-scale metabolic model of Wolinella succinogenes DSM 1740: 5 reactions and 5 genes.
The model file names no subsystems; reactions are grouped by the subsystem or pathway that their identifiers have in BiGG, VMH, KEGG or MetaCyc, so a group may be only a fragment of its pathway.

1. sedoheptulose-7-phosphate:D-glyceraldehyde-3-phosphate glyceronetransferase, EC 2.2.1.2
   Glyceraldehyde3-phosphate + Sedoheptulose7-phosphate ⇌ D-fructose-6-phosphate + D-Erythrose4-phosphate  (cytosol)
   Genes: WS_RS09810

2. Sedoheptulose-7-phosphate:D-glyceraldehyde-3-phosphate glycolaldehyde transferase, EC 2.2.1.1
   Glyceraldehyde3-phosphate + Sedoheptulose7-phosphate ⇌ ribose-5-phosphate + D-Xylulose5-phosphate  (cytosol)
   Genes: WS_RS02750

3. D-ribose-5-phosphate aldose-ketose-isomerase, EC 5.3.1.6
   ribose-5-phosphate ⇌ D-Ribulose5-phosphate  (cytosol)
   Genes: WS_RS06435

4. D-Ribulose-5-phosphate 3-epimerase, EC 5.1.3.1
   D-Ribulose5-phosphate ⇌ D-Xylulose5-phosphate  (cytosol)
   Genes: WS_RS01095

5. ATP:D-ribose-5-phosphate diphosphotransferase, EC 2.7.6.1
   ATP + ribose-5-phosphate ⇌ AMP + H+ + PRPP  (cytosol)
   Genes: WS_RS07700

Subsystem: Pentose phosphate pathway